bin15.fa_assembly.RAST.mdl (vicru93/Community-scale-metabolic-modelling-in-AD): Transport, Outer Membrane Porin
Organism: an organism or community that the file does not name
3 reactions.
The model file names no subsystems; reactions are grouped by the subsystem or pathway that their identifiers have in BiGG, VMH, KEGG or MetaCyc, so a group may be only a fragment of its pathway.

1. O2 transport via diffusion (rxn05468_c0)
   O2 [extracellular space] → O2 [cytosol]

2. sulfite transport via diffusion (extracellular to periplasm) (rxn09260_c0)
   Sulfite [cytosol] ⇌ Sulfite [extracellular space]

3. thiosulfate transport via diffusion (extracellular to periplasm) (rxn09330_c0)
   H2S2O3 [cytosol] ⇌ H2S2O3 [extracellular space]